A KEGG organism pathway
Organism: Brucella suis bv. 3 (Prokaryotes > Bacteria > Alphaproteobacteria > Brucella)
Projected from a reference pathway through KEGG orthologs, so not all of it need apply to this organism.

Reaction sequence 1
(1) Pimeloyl-[acyl-carrier protein] => 8-Amino-7-oxononanoate. Pimeloyl-[acyl-carrier protein] + L-Alanine <=> 8-Amino-7-oxononanoate + Acyl-carrier protein + CO2 (R10124, EC 2.3.1.47). Catalysed by 8-amino-7-oxononanoate synthase: DK67_2496.
(2) New starting compound: Pimeloyl-CoA => 8-Amino-7-oxononanoate. Pimeloyl-CoA + L-Alanine <=> 8-Amino-7-oxononanoate + CoA + CO2 (R03210, EC 2.3.1.47). Catalysed by 8-amino-7-oxononanoate synthase: DK67_2496.
(3) 8-Amino-7-oxononanoate => 7,8-Diaminononanoate. S-Adenosyl-L-methionine + 8-Amino-7-oxononanoate <=> S-Adenosyl-4-methylthio-2-oxobutanoate + 7,8-Diaminononanoate (R03231, EC 2.6.1.62). Catalysed by adenosylmethionine---8-amino-7-oxononanoate aminotransferase: bioA (DK67_2494).
(4) 7,8-Diaminononanoate => Dethiobiotin. ATP + 7,8-Diaminononanoate + CO2 <=> ADP + Orthophosphate + Dethiobiotin (R03182, EC 6.3.3.3). Catalysed by dethiobiotin synthetase: bioD (DK67_2495).
(5) Dethiobiotin => Biotin. Dethiobiotin + Sulfur donor + 2 S-Adenosyl-L-methionine + 2 e- + 2 H+ <=> Biotin + 2 L-Methionine + 2 5'-Deoxyadenosine (R01078, EC 2.8.1.6). Catalysed by biotin synthase: bioB (DK67_2497).

Reaction sequence 2 (genes listed for only part of it)
(1) Malonyl-[acyl-carrier protein] => Malonyl-[acp] methyl ester. Reaction R09543. No gene is listed for this step.
(2) Malonyl-[acp] methyl ester => 3-Ketoglutaryl-[acp] methyl ester. Malonyl-[acp] methyl ester + Malonyl-[acyl-carrier protein] <=> 3-Ketoglutaryl-[acp] methyl ester + CO2 + Acyl-carrier protein (R10115, EC 2.3.1.179, 2.3.1.41). Catalysed by 3-oxoacyl-[acyl-carrier-protein] synthase I: DK67_202; 3-oxoacyl-[acyl-carrier-protein] synthase II: fabF (DK67_1389), DK67_1757, DK67_1758.
(3) 3-Ketoglutaryl-[acp] methyl ester => 3-Hydroxyglutaryl-[acp] methyl ester. 3-Ketoglutaryl-[acp] methyl ester + NADPH + H+ <=> 3-Hydroxyglutaryl-[acp] methyl ester + NADP+ (R10116, EC 1.1.1.100). Catalysed by 3-oxoacyl-[acyl-carrier protein] reductase: fabG (DK67_1387), DK67_2066, DK67_2403, DK67_2735, DK67_2964.
(4) 3-Hydroxyglutaryl-[acp] methyl ester => Enoylglutaryl-[acp] methyl ester. 3-Hydroxyglutaryl-[acp] methyl ester <=> Enoylglutaryl-[acp] methyl ester + H2O (R10117, EC 4.2.1.59). Catalysed by 3-hydroxyacyl-[acyl-carrier-protein] dehydratase: fabZ (DK67_1137).
(5) Enoylglutaryl-[acp] methyl ester => Glutaryl-[acp] methyl ester. Enoylglutaryl-[acp] methyl ester + NADPH + H+ <=> Glutaryl-[acp] methyl ester + NADP+ (R10118, EC 1.3.1.10). Catalysed by enoyl-[acyl-carrier protein] reductase I: DK67_1351, DK67_203.
(6) Glutaryl-[acp] methyl ester => 3-Ketopimeloyl-[acp] methyl ester. Glutaryl-[acp] methyl ester + Malonyl-[acyl-carrier protein] <=> 3-Ketopimeloyl-[acp] methyl ester + CO2 + Acyl-carrier protein (R10119, EC 2.3.1.179, 2.3.1.41). Catalysed by 3-oxoacyl-[acyl-carrier-protein] synthase I: DK67_202; 3-oxoacyl-[acyl-carrier-protein] synthase II: fabF, DK67_1757, DK67_1758.
(7) 3-Ketopimeloyl-[acp] methyl ester => 3-Hydroxypimeloyl-[acp] methyl ester. 3-Ketopimeloyl-[acp] methyl ester + NADPH + H+ <=> 3-Hydroxypimeloyl-[acp] methyl ester + NADP+ (R10120, EC 1.1.1.100). Catalysed by 3-oxoacyl-[acyl-carrier protein] reductase: fabG, DK67_2066, DK67_2403, DK67_2735, DK67_2964.
(8) 3-Hydroxypimeloyl-[acp] methyl ester => Enoylpimeloyl-[acp] methyl ester. 3-Hydroxypimeloyl-[acp] methyl ester <=> Enoylpimeloyl-[acp] methyl ester + H2O (R10121, EC 4.2.1.59). Catalysed by 3-hydroxyacyl-[acyl-carrier-protein] dehydratase: fabZ.
(9) Enoylpimeloyl-[acp] methyl ester => Pimeloyl-[acyl-carrier protein] methyl ester. Enoylpimeloyl-[acp] methyl ester + NADPH + H+ <=> Pimeloyl-[acyl-carrier protein] methyl ester + NADP+ (R10122, EC 1.3.1.10). Catalysed by enoyl-[acyl-carrier protein] reductase I: DK67_1351, DK67_203.
(10) Pimeloyl-[acyl-carrier protein] methyl ester => Pimeloyl-[acyl-carrier protein]. Reaction R09725. No gene is listed for this step.

Further reactions
* 8-Amino-7-(carboxyamino)nonanoate => Dethiobiotin. 8-Amino-7-(carboxyamino)nonanoate + ATP <=> Dethiobiotin + ADP + Orthophosphate (R12934, EC 6.3.3.3). Catalysed by dethiobiotin synthetase: bioD.
* Biotin => Biotinyl-5'-AMP. ATP + Biotin <=> Diphosphate + Biotinyl-5'-AMP (R01074, EC 6.3.4.15). Catalysed by BirA family transcriptional regulator, biotin operon repressor / biotin---[acetyl-CoA-carboxylase] ligase: DK67_1725.
* Biotinyl-5'-AMP => Holo-[carboxylase]. Biotinyl-5'-AMP + Apo-[carboxylase] <=> AMP + Holo-[carboxylase] (R05145, EC 6.3.4.15). Catalysed by BirA family transcriptional regulator, biotin operon repressor / biotin---[acetyl-CoA-carboxylase] ligase: DK67_1725.

The pathway described above: Biotin metabolism - Brucella suis bv. 3
KEGG pathway bsz00780
Class: Metabolism > Metabolism of cofactors and vitamins

Modules complete in this genome
* Biotin biosynthesis, pimeloyl-ACP/CoA => biotin (M00123)
